Other Amino Acid Metabolism in an organism or community that the file does not name
Subsystem of G3M19 (sirno/niche_expansion_data), a genome-scale metabolic model of an organism or community that the file does not name. It holds 3 reactions and 2 genes.
The model file names no subsystems; reactions are grouped by the subsystem or pathway that their identifiers have in BiGG, VMH, KEGG or MetaCyc, so a group may be only a fragment of its pathway.

reaction | equation | compartment | EC | gene rule | PMID
Choline dehydrogenase | Choline + NAD+ => Betaine aldehyde + H+ + NADH | cytosol | 1.1.1.1 | SEED_fig_6666666_304746_peg_3734 or SEED_fig_6666666_304746_peg_605 | -
G glutamyltransferase | L-Alanine + Reduced glutathione => Cys-Gly + 5 L Glutamyl L alanine | cytosol | 2.3.2.2 | - | -
NH4OH dissociation | H+ + Ammonium hydroxide <=> H2O + Ammonium | cytosol | - | - | -